Pathway: Streptomycin biosynthesis - Escherichia coli ATCC 8739
KEGG pathway ecl00521
Organism: Escherichia coli ATCC 8739 (Prokaryotes > Bacteria > Enterobacteria > Escherichia)
The steps and any description are KEGG's general ones. This genome's genes are matched to them by orthology.
Class: Metabolism > Biosynthesis of other secondary metabolites

dTDP-L-Rha biosynthesis, Glc-1P => dTDP-L-Rha (module M00793, complete in this genome)
1) D-Glucose 1-phosphate => dTDP-glucose. dTTP + D-Glucose 1-phosphate <=> Diphosphate + dTDP-glucose (R02328, EC 2.7.7.24). Catalysed by glucose-1-phosphate thymidylyltransferase: EcolC_1603, EcolC_4214.
2) dTDP-glucose => dTDP-4-oxo-6-deoxy-D-glucose. dTDP-glucose <=> dTDP-4-oxo-6-deoxy-D-glucose + H2O (R06513, EC 4.2.1.46). Catalysed by dTDP-glucose 4,6-dehydratase: EcolC_1601, EcolC_4215.
3) dTDP-4-oxo-6-deoxy-D-glucose <=> dTDP-4-dehydro-beta-L-rhamnose (R06514, EC 5.1.3.13). Catalysed by dTDP-4-dehydrorhamnose 3,5-epimerase: EcolC_1604.
4) dTDP-4-dehydro-beta-L-rhamnose => dTDP-L-rhamnose. dTDP-L-rhamnose + NADP+ <=> dTDP-4-dehydro-beta-L-rhamnose + NADPH + H+ (R02777, EC 1.1.1.133). Catalysed by dTDP-4-dehydrorhamnose reductase: EcolC_1602.

Further reactions
D-Glucose 1-phosphate <=> D-Glucose 6-phosphate (R08639, EC 5.4.2.2). Catalysed by phosphoglucomutase: EcolC_2968.
1D-myo-Inositol 3-phosphate => myo-Inositol. 1D-myo-Inositol 3-phosphate + H2O <=> myo-Inositol + Orthophosphate (R01187, EC 3.1.3.25). Catalysed by myo-inositol-1(or 4)-monophosphatase: EcolC_1144.
D-Glucose => D-Glucose 6-phosphate. ATP + D-Glucose <=> ADP + D-Glucose 6-phosphate (R00299, EC 2.7.1.2). Catalysed by glucokinase: EcolC_1281.

Modules complete in this genome
dTDP-L-Rha biosynthesis, Glc-1P => dTDP-L-Rha (M00793)
